Pathway: Monobactam biosynthesis - Neisseria meningitidis 053442 (serogroup C)
KEGG pathway nmn00261
Organism: Neisseria meningitidis 053442 (serogroup C) (Prokaryotes > Bacteria > Betaproteobacteria > Neisseria)
Derived from the reference map by orthology, which does not show that the pathway is active here.
Class: Metabolism > Biosynthesis of other secondary metabolites

Reactions
- L-Aspartate => 4-Phospho-L-aspartate. ATP + L-Aspartate <=> ADP + 4-Phospho-L-aspartate (R00480, EC 2.7.2.4). Catalysed by aspartate kinase: lysC (NMCC_1405).
- Sulfate => Adenylyl sulfate. ATP + Sulfate <=> Diphosphate + Adenylyl sulfate (R00529, EC 2.7.7.4). Catalysed by sulfate adenylyltransferase subunit 1: cysN (NMCC_1071); sulfate adenylyltransferase subunit 2: cysD (NMCC_1072).
- Pyruvate + L-Aspartate 4-semialdehyde => (2S,4S)-4-Hydroxy-2,3,4,5-tetrahydrodipicolinate. L-Aspartate 4-semialdehyde + Pyruvate <=> (2S,4S)-4-Hydroxy-2,3,4,5-tetrahydrodipicolinate + H2O (R10147, EC 4.3.3.7). Catalysed by 4-hydroxy-tetrahydrodipicolinate synthase: dapA (NMCC_0872).
- (2S,4S)-4-Hydroxy-2,3,4,5-tetrahydrodipicolinate => 2,3,4,5-Tetrahydrodipicolinate. 2,3,4,5-Tetrahydrodipicolinate + NAD+ + H2O <=> (2S,4S)-4-Hydroxy-2,3,4,5-tetrahydrodipicolinate + NADH + H+ (R04198, EC 1.17.1.8). Catalysed by 4-hydroxy-tetrahydrodipicolinate reductase: dapB (NMCC_1945).
- (2S,4S)-4-Hydroxy-2,3,4,5-tetrahydrodipicolinate => 2,3,4,5-Tetrahydrodipicolinate. 2,3,4,5-Tetrahydrodipicolinate + NADP+ + H2O <=> (2S,4S)-4-Hydroxy-2,3,4,5-tetrahydrodipicolinate + NADPH + H+ (R04199, EC 1.17.1.8). Catalysed by 4-hydroxy-tetrahydrodipicolinate reductase: dapB.

Other genes on the map
- asd (NMCC_0105): aspartate-semialdehyde dehydrogenase [K00133; EC 1.2.1.11]
